NAD metabolism in Bifidobacterium longum longum JCM 1217
Subsystem of AGORA2 Bifidobacterium longum longum JCM 1217, a genome-scale metabolic model of Bifidobacterium longum longum JCM 1217, version 2.01. It holds 16 reactions and 17 genes.

1. L-aspartate oxidase (ASPO1), EC 1.4.3.16
   L-aspartate + H2O + O2 => Hydrogen peroxide + Ammonium + Oxaloacetate  (cytosol)
   Genes: 565042.11.peg.1276

2. L-aspartate oxidase (ASPO6), EC 1.4.3.16
   L-aspartate + O2 => Hydrogen peroxide + H+ + Iminoaspartate  (cytosol)
   Genes: 565042.3.1273.peg

3. quinolinate synthase (QULNS), EC 4.1.99.-
   Dihydroxyacetone phosphate + Iminoaspartate => 2 H2O + phosphate + quinolinate(2-)  (cytosol)
   Genes: 565042.3.1274.peg

4. Nicotinate-Nucleotide Diphosphorylase (Carboxylating) (NNDPR), EC 2.4.2.19
   2 H+ + 5-Phospho-alpha-D-ribose 1-diphosphate + quinolinate(2-) => CO2 + Nicotinate D-ribonucleotide + Diphosphate  (cytosol)
   Genes: 565042.3.1272.peg

5. Nicotinate-Nucleotide Adenylyltransferase (NNATr), EC 2.7.7.1, 2.7.7.18
   ATP + H+ + Nicotinate D-ribonucleotide => Deamino-NAD+ + Diphosphate  (cytosol)
   Genes: 565042.3.617_4.peg

6. NAD synthase (nh3) (NADS1), EC 6.3.1.5, 6.3.5.1
   ATP + Deamino-NAD+ + Ammonium => AMP + H+ + NAD+ + Diphosphate  (cytosol)
   Genes: 565042.3.692.peg

7. NAD Synthase (Glutamine-Hydrolysing) (NADS2), EC 6.3.5.1
   ATP + Deamino-NAD+ + L-glutamine + H2O => AMP + L-glutamate + H+ + NAD+ + Diphosphate  (cytosol)
   Genes: 565042.11.peg.694

8. Nicotinate-nucleotide dimethylbenzimidazole phosphoribosyltransferase (NNDMBRT), EC 2.4.2.21
   5,6-Dimethylbenzimidazole + Nicotinate D-ribonucleotide => N1-(5-Phospho-alpha-D-ribosyl)-5,6-dimethylbenzimidazole + H+ + Nicotinate  (cytosol)

9. NAPRTase (NAPRT), EC 2.4.2.11
   H+ + Nicotinate + 5-Phospho-alpha-D-ribose 1-diphosphate => Nicotinate D-ribonucleotide + Diphosphate  (cytosol)
   Genes: 565042.11.peg.340

10. Nicotinate D-Ribonucleotide Phosphohydrolase (NT5C), EC 3.1.3.-, 3.1.3.5
   H2O + Nicotinate D-ribonucleotide => Nicotinate D-ribonucleoside + phosphate  (cytosol)
   Genes: 565042.11.peg.1495 or 565042.11.peg.1484 or 565042.11.peg.1483

11. L-aspartate oxidase (ASPO7), EC 1.4.3.16
   L-aspartate + FMN => Reduced FMN + H+ + Iminoaspartate  (cytosol)
   Genes: 565042.11.peg.1273

12. NAD Kinase (NADK), EC 2.7.1.23
   ATP + NAD+ => ADP + H+ + NADP+  (cytosol)
   Genes: 565042.11.peg.607

13. NAD kinase (dTTP) (NADK2), EC 2.7.1.23
   dTTP + NAD+ => dTDP + H+ + NADP+  (cytosol)
   Genes: 565042.11.peg.607

14. nicotinamidase (NNAM), EC 3.5.1.19
   H2O + Nicotinamide => Nicotinate + Ammonium  (cytosol)
   Genes: 565042.11.peg.753

15. NAD(P) transhydrogenase (B-specific) (THD1), EC 1.6.1.1
   NAD+ + NADPH <=> NADH + NADP+  (cytosol)
   Genes: (565042.11.peg.797 or 565042.11.peg.798) or 565042.11.peg.799

16. NAD(P) transhydrogenase (THD2), EC 1.6.1.1
   2 H+ [extracellular space] + NADH [cytosol] + NADP+ [cytosol] => 2 H+ [cytosol] + NAD+ [cytosol] + NADPH [cytosol]
   Genes: 565042.11.peg.799 and (565042.11.peg.797 or 565042.11.peg.798)

Genes: 565042.11.peg.1276, 565042.3.1273.peg, 565042.11.peg.1273, 565042.11.peg.607, 565042.3.692.peg, 565042.11.peg.694, 565042.11.peg.340, 565042.11.peg.753, 565042.3.617_4.peg, 565042.3.1272.peg, 565042.11.peg.1495, 565042.11.peg.1484, 565042.11.peg.1483, 565042.3.1274.peg, 565042.11.peg.797, 565042.11.peg.798, 565042.11.peg.799